# Cardiolipin Biosynthesis CL(18:1(11Z)/20:0/20:4(8Z,11Z,14Z,17Z)/20:5(5Z,8Z,11Z,14Z,17Z)) (SMP0085215, PW086233)

Organism: Caenorhabditis elegans
Category: Metabolite Pathway / Metabolic

## Summary
Cardiolipin (CL) is an important component of the inner mitochondrial membrane where it constitutes about 20% of the total lipid composition. It is essential for the optimal function of numerous enzymes that are involved in mitochondrial energy metabolism (Wikipedia). Cardiolipin biosynthesis occurs mainly in the mitochondria, but there also exists an alternative synthesis route for CDP-diacylglycerol that takes place in the endoplasmic reticulum. This second route may supplement this pathway. All membrane-localized enzymes are coloured dark green in the image. First, dihydroxyacetone phosphate (or glycerone phosphate) from glycolysis is used by the cytosolic enzyme glycerol-3-phosphate dehydrogenase [NAD(+)] to synthesize sn-glycerol 3-phosphate. Second, the mitochondrial outer membrane enzyme glycerol-3-phosphate acyltransferase esterifies an acyl-group to the sn-1 position of sn-glycerol 3-phosphate to form 1-acyl-sn-glycerol 3-phosphate (lysophosphatidic acid or LPA). Third, the enzyme 1-acyl-sn-glycerol-3-phosphate acyltransferase converts LPA into phosphatidic acid (PA or 1,2-diacyl-sn-glycerol 3-phosphate) by esterifying an acyl-group to the sn-2 position of the glycerol backbone. PA is then transferred to the inner mitochondrial membrane to continue cardiolipin synthesis. Fourth, magnesium-dependent phosphatidate cytidylyltransferase catalyzes the conversion of PA into CDP-diacylglycerol. Fifth, CDP-diacylglycerol--glycerol-3-phosphate 3-phosphatidyltransferase synthesizes phosphatidylglycerophosphate (PGP). Sixth, phosphatidylglycerophosphatase and protein-tyrosine phosphatase dephosphorylates PGP to form phosphatidylglycerol (PG). Last, cardiolipin synthase catalyzes the synthesis of cardiolipin by transferring a phosphatidyl group from a second CDP-diacylglycerol to PG.

## Reactions
1. NADH + Dihydroxyacetone phosphate + Hydrogen Ion => NAD + Glycerol 3-phosphate; enzyme: Glycerol-3-phosphate dehydrogenase [NAD(+)], cytoplasmic (gpdh-2)
2. Glycerol 3-phosphate + cis-Vaccenoyl-CoA => Coenzyme A + LPA(18:1(11Z)/0:0); enzyme: Probable glycerol-3-phosphate acyltransferase, mitochondrial (acl-6)
3. Eicosanoyl-CoA + LPA(18:1(11Z)/0:0) => Coenzyme A + PA(18:1(11Z)/20:0); enzyme: Putative 1-acyl-sn-glycerol-3-phosphate acyltransferase acl-1 (acl-1)
4. Transport: PA(18:1(11Z)/20:0) [Mitochondrial Outer Membrane] => PA(18:1(11Z)/20:0) [Mitochondrial Inner Membrane]
5. Cytidine triphosphate + PA(18:1(11Z)/20:0) => Pyrophosphate + CDP-DG(18:1(11Z)/20:0); enzyme: Phosphatidate cytidylyltransferase (cdgs-1); EC 2.7.7.41
6. CDP-DG(18:1(11Z)/20:0) + Glycerol 3-phosphate => Cytidine monophosphate + PGP(18:1(11Z)/20:0); enzyme: CDP-diacylglycerol--glycerol-3-phosphate 3-phosphatidyltransferase (pgs-1); EC 2.7.8.5
7. Water + PGP(18:1(11Z)/20:0) => PG(18:1(11Z)/20:0) + Phosphate; enzyme: Uncharacterized protein (F13D11.3)
8. PG(18:1(11Z)/20:0) + CDP-DG(20:4(8Z,11Z,14Z,17Z)/20:5(5Z,8Z,11Z,14Z,17Z)) => Cytidine monophosphate + CL(18:1(11Z)/20:0/20:4(8Z,11Z,14Z,17Z)/20:5(5Z,8Z,11Z,14Z,17Z)); enzyme: Probable cardiolipin synthase (CMP-forming) (crls-1)

## Linked pathways
Glycolysis via Dihydroxyacetone phosphate

## Proteins
Probable glycerol-3-phosphate dehydrogenase 2 (gpdh-2, P34517); Probable cardiolipin synthase (CMP-forming) (crls-1, O01916); Uncharacterized protein (F13D11.3, Q19388); CDP-diacylglycerol--glycerol-3-phosphate 3-phosphatidyltransferase (pgs-1, Q9BL79); Phosphatidate cytidylyltransferase (cdgs-1, P53439); Putative 1-acyl-sn-glycerol-3-phosphate acyltransferase acl-1 (acl-1, Q93841); Probable glycerol-3-phosphate acyltransferase, mitochondrial (acl-6, Q22949)

## Metabolites
CDP-DG(18:1(11Z)/20:0); CDP-DG(20:4(8Z,11Z,14Z,17Z)/20:5(5Z,8Z,11Z,14Z,17Z)); CL(18:1(11Z)/20:0/20:4(8Z,11Z,14Z,17Z)/20:5(5Z,8Z,11Z,14Z,17Z)); Coenzyme A; Cytidine monophosphate; Cytidine triphosphate; Dihydroxyacetone phosphate; Eicosanoyl-CoA; Glycerol 3-phosphate; Hydrogen Ion; LPA(18:1(11Z)/0:0); NAD; NADH; PA(18:1(11Z)/20:0); PG(18:1(11Z)/20:0); PGP(18:1(11Z)/20:0); Phosphate; Pyrophosphate; Water; cis-Vaccenoyl-CoA

## References
PMID 22409430, PMID 28978773, PMID 26121959, PMID 7906398, PMID 9851916, PMID 24449268